Pseudomonas_fluorescens_SBW25_SEED_model (auz107/DS_Lab): Pentose and glucuronate interconversions
Organism: Pseudomonas fluorescens
6 reactions and 10 genes.
The model file names no subsystems; reactions are grouped by the subsystem or pathway that their identifiers have in BiGG, VMH, KEGG or MetaCyc, so a group may be only a fragment of its pathway.

reaction | equation | compartment | EC | gene rule | PMID
2,5-dioxopentanoate:NADP+ 5-oxidoreductase | H2O + NADP + 2,5-Dioxopentanoate => 2-Oxoglutarate + NADPH + 2 H+ | cytosol_0 | 1.2.1.26 | kb|g.392.peg.2946 or kb|g.392.peg.390 | -
D-Xylose ketol-isomerase | Xylose <=> D-Lyxulose | cytosol_0 | 5.3.1.5 | kb|g.392.peg.1858 | -
ATP:D-xylulose 5-phosphotransferase | D-Lyxulose + ATP <=> ADP + D-Xylulose5-phosphate | cytosol_0 | 2.7.1.17 | kb|g.392.peg.2857 or kb|g.392.peg.3287 or kb|g.392.peg.2672 | -
Xylitol:NAD+ 2-oxidoreductase (D-xylulose-forming) | NAD + Xylitol <=> D-Lyxulose + NADH + H+ | cytosol_0 | 1.1.1.9 | kb|g.392.peg.3033 | -
UTP:alpha-D-glucose-1-phosphate uridylyltransferase | Glucose-1-phosphate + UTP <=> PPi + UDP-glucose | cytosol_0 | 2.7.7.9 | kb|g.392.peg.2430 | -
UDPglucose:NAD+ oxidoreductase | 2 NAD + H2O + UDP-glucose <=> UDPglucuronate + 2 NADH + 3 H+ | cytosol_0 | 1.1.1.22 | kb|g.392.peg.3198 or kb|g.392.peg.2508 | -

Genes: kb|g.392.peg.2857, kb|g.392.peg.3287, kb|g.392.peg.2672, kb|g.392.peg.2946, kb|g.392.peg.390, kb|g.392.peg.1858, kb|g.392.peg.3033, kb|g.392.peg.3198, kb|g.392.peg.2508, kb|g.392.peg.2430